One subsystem of GCF_019131515.1 (pascalaldo/bigg_models_data), a genome-scale metabolic model of an organism or community that the file does not name: 3 reactions and 2 genes.
The model file names no subsystems; reactions are grouped by the subsystem or pathway that their identifiers have in BiGG, VMH, KEGG or MetaCyc, so a group may be only a fragment of its pathway.

1. L-aspartate oxidase, EC 1.4.1.21
   L-Aspartate + NAD+ -> 2 H+ + Iminoaspartate + NADH  (cytosol)
   Genes: CLOINNGCF_019131515_03940

2. L-aspartate oxidase, EC 1.4.1.21
   L-Aspartate + NADP+ -> 2 H+ + Iminoaspartate + NADPH  (cytosol)
   Genes: CLOINNGCF_019131515_03940

3. NAPRTase (rev), EC 2.4.2.11
   H+ + Nicotinate + 5-Phospho-alpha-D-ribose 1-diphosphate <-> Nicotinate D-ribonucleotide + Diphosphate  (cytosol)
   Genes: CLOINNGCF_019131515_14770

Genes: CLOINNGCF_019131515_03940, CLOINNGCF_019131515_14770

Subsystem: Nicotinate and nicotinamide metabolism